1196181.4 (emmamglass/PATHGENN): Methane metabolism
Organism: Listeria monocytogenes serotype 1/2a str. 04-5457
7 reactions and 11 genes.
The model file names no subsystems; reactions are grouped by the subsystem or pathway that their identifiers have in BiGG, VMH, KEGG or MetaCyc, so a group may be only a fragment of its pathway.
Identifiers like rgl:CS053_14505 are KEGG genes, often of other species, which seem to stand in for this genome's matching genes.

reaction | equation | compartment | EC | gene rule | PMID
rxn15964_c: 5,10-methylenetetrahydromethanopterin:glycine hydroxymethyltransferase | H4MPT + L-Serine <=> 5,10-Methylenetetrahydromethanopterin + H2O + Glycine | cytosol | 2.1.2.-, 2.1.2.1 | rgl:CS053_14505 or lmo:lmo2539 | -
rxn38706_c: S-FORMYLGLUTATHIONE-HYDROLASE-RXN | S-Formylglutathione + H2O <=> Formate + GSH + H+ | cytosol | 3.1.2.12 | oai:OLEAN_C09750 | -
rxn03644_c: D-Arabino-Hex-3-Ulose-6-Phosphate Isomerase | D-arabino-6-Phospho-hex-3-ulose <=> D-fructose-6-phosphate | cytosol | 5.3.1.27 | ciu:G4D55_20120 or jeo:JMA_08730 | -
rxn31218_c: Fructose-1,6-Bisphosphatase, Putative / D-Fructose-1,6-Bisphosphate 1-Phosphohydrolase, Putative / Fbpase, Putative | H2O + D-fructose-1,6-bisphosphate <=> Phosphate + D-fructose-6-phosphate | cytosol | 3.1.3.11 | lmo:lmo0830 | -
rxn34257_c: Phosphofructokinase | ATP + D-fructose-6-phosphate <=> ADP + H+ + D-fructose-1,6-bisphosphate | cytosol | 2.7.1.11 | lmo:lmo1571 | -
rxn31335_c: Fructose-Bisphosphate Aldolase, Putative | Glycerone-phosphate + Glyceraldehyde3-phosphate <=> D-fructose-1,6-bisphosphate | cytosol | 4.1.2.13 | lmo:lmo2134 or lmo:lmo2133 or lmn:LM5578_0394 | -
rxn16235_c: (2S)-Lactyl-2-Diphospho-5'-Guanosine:7,8-Didemethyl-8-Hydroxy-5-Deazariboflavin Lactylphosphotransferase | 7,8-didemethyl-8-hydroxy-5-deazariboflavin + lactyl-(2)-diphospho-(5')-guanosine => 10-[(2S,3S,4R)-5-{[(1S)-1-carboxylatoethyl phosphonato]oxy}-2,3,4-trihydroxypentyl]-8-hydroxy- 2,4-dioxo-2H,3H,4H,10H-pyrimido[4,5-b]quinolin-3-ide + H+ + GMP | cytosol | 2.7.8.28 | mfv:Mfer_0319 | -